Generated by homology with MetaCyc database (JunGeng/Microbiota-D3): glycolysis I (from glucose 6-phosphate)
Organism: Bifidobacterium catenulatum DSM 16992 = JCM 1194 = LMG 11043
9 reactions and 9 genes.

1. 2,3-bisphosphoglycerate-dependent phosphoglycerate mutase, EC 5.4.2.11
   2-phospho-D-glycerate <=> 3-phospho-D-glycerate  (system)
   Genes: BBCT_RS01880 [WP_003835576.1]

2. phosphoglycerate kinase;3-phosphoglycerate kinase, EC 2.7.2.3
   ATP + 3-phospho-D-glycerate <=> ADP + 3-phospho-D-glyceroyl-phosphate  (system)
   Genes: tpiA [WP_003834806.1] or BBCT_RS04760 [WP_003834807.1]

3. glyceraldehyde-3-phosphate dehydrogenase;NAD-dependent glyceraldehyde-3-phosphate dehydrogenase;NAD+-dependent glyceraldehyde-3-phosphate dehydrogenase;glyceraldehyde 3-phosphate dehydrogenase, EC 1.2.1.12
   D-glyceraldehyde 3-phosphate + NAD+ + phosphate <=> 3-phospho-D-glyceroyl-phosphate + NADH + H+  (system)
   Genes: gap [WP_003834362.1]

4. fructose-1,6-bisphosphatase;fructose 1,6-bisphosphatase;fructose-1,6-biphosphate phosphatase, EC 3.1.3.11
   beta-D-fructose 1,6-bisphosphate + H2O => beta-D-fructofuranose 6-phosphate + phosphate  (system)
   Genes: WP_003835885.1

5. phosphohexose isomerase;phosphoglucose isomerase;glucose-6-phosphate isomerase;Glucose-6-phosphate isomerase;glucose 6-phosphate isomerase, EC 5.3.1.9
   D-glucose-6-phosphate <=> beta-D-fructofuranose 6-phosphate  (system)
   Genes: pgi [WP_003836153.1]

6. fructose-bisphosphate aldolase;fructose-1,6-bisphosphate aldolase;D-fructose-1,6-bisphosphate D-glyceraldehyde-3-phosphate-lyase (glycerone-phosphate-forming);fructose bisphosphate aldolase;D-fructose 1,6-bisphosphate aldolase, EC 4.1.2.13
   beta-D-fructose 1,6-bisphosphate <=> glycerone phosphate + D-glyceraldehyde 3-phosphate  (system)
   Genes: fbaA [WP_033512850.1]

7. triose phosphate isomerase;D-glyceraldehyde-3-phosphate aldose-ketose-isomerase;triosephosphate isomerase;triose-phosphate isomerase, EC 5.3.1.1
   D-glyceraldehyde 3-phosphate <=> glycerone phosphate  (system)
   Genes: tpiA [WP_003834806.1] or BBCT_RS04760 [WP_003834807.1]

8. enolase;phosphoglycerate enolase;phosphopyruvate hydratase, EC 4.2.1.11
   2-phospho-D-glycerate <=> phosphoenolpyruvate + H2O  (system)
   Genes: eno [WP_003835282.1]

9. pyruvate kinase, EC 2.7.1.40
   ADP + phosphoenolpyruvate + H+ => ATP + pyruvate  (system)
   Genes: pyk [WP_034248127.1]